AGORA2 Streptococcus pneumoniae GA47283: Phenylalanine metabolism
Organism: Streptococcus pneumoniae GA47283
11 reactions and 12 genes.

1. 3-deoxy-D-arabino-heptulosonate 7-phosphate synthetase, EC 4.1.2.15
   D-Erythrose 4-phosphate + H2O + Phosphoenolpyruvate -> 2-Dehydro-3-deoxy-D-arabino-heptonate 7-phosphate + phosphate  (cytosol)
   Genes: unknown gene and (SPAR91_RS11445 or SPAR91_RS11440) and unknown gene
   MetaNetX MNXR1486

2. 3-dehydroquinate synthase, EC 4.2.3.4
   2-Dehydro-3-deoxy-D-arabino-heptonate 7-phosphate -> 3-Dehydroquinate + phosphate  (cytosol)
   Genes: SPAR91_RS10075
   MetaNetX MNXR1594

3. 3-dehydroquinate dehydratase, irreversible, EC 4.2.1.10
   3-Dehydroquinate -> 3-Dehydroshikimate + H2O  (cytosol)
   Genes: SPAR91_RS10085
   MetaNetX MNXR55233

4. shikimate dehydrogenase, EC 1.1.1.25
   3-Dehydroshikimate + H+ + NADPH <-> NADP+ + Shikimate  (cytosol)
   Genes: SPAR91_RS10080
   MetaNetX MNXR55917

5. shikimate kinase, EC 2.7.1.71
   ATP + Shikimate -> ADP + H+ + Shikimate 5-phosphate  (cytosol)
   Genes: 760832.3.1344_1.peg
   MetaNetX MNXR4842

6. 3-phosphoshikimate 1-carboxyvinyltransferase, EC 2.5.1.19
   Phosphoenolpyruvate + Shikimate 5-phosphate <-> 5-O-(1-Carboxyvinyl)-3-phosphoshikimate + phosphate  (cytosol)
   Genes: 760832.3.1345_6.peg
   MetaNetX MNXR4464

7. chorismate synthase, EC 4.2.3.5
   5-O-(1-Carboxyvinyl)-3-phosphoshikimate -> chorismate + phosphate  (cytosol)
   Genes: 760832.3.1348_9.peg
   MetaNetX MNXR1160

8. chorismate mutase, EC 5.4.99.5
   chorismate -> Prephenate  (cytosol)
   Genes: 760832.3.1299_10.peg
   MetaNetX MNXR1159

9. L-arogenate:2-oxoglutarate aminotransferase, EC 2.6.1.57
   L-Arogenate + Oxaloacetate <-> L-aspartate + Prephenate  (cytosol)
   Genes: 760832.3.1476_21.peg or 760832.3.21_18.peg
   MetaNetX MNXR8691

10. prephenate dehydratase, EC 4.2.1.51
   H+ + Prephenate -> CO2 + H2O + keto-phenylpyruvate  (cytosol)
   Genes: 760832.3.1343_13.peg
   MetaNetX MNXR4404

11. Phenylalanine Transaminase, EC 2.6.1.1, 2.6.1.42, 2.6.1.5, 2.6.1.57, 2.6.1.58, 2.6.1.9
   2-Oxoglutarate + L-phenylalanine <-> L-glutamate + keto-phenylpyruvate  (cytosol)
   Genes: 760832.3.1476_21.peg or 760832.3.21_18.peg
   Rhea 25155; KEGG R00694; MetaNetX MNXR102631